Path2Models BMID000000141512: Glyoxylate and dicarboxylate metabolism
Organism: Sphingopyxis alaskensis (strain DSM 13593 / LMG 18877 / RB2256)
33 reactions and 53 genes.
The model assigns no subsystems; reactions are grouped by the KEGG pathway of their KEGG reaction, so a group may be only a fragment of its pathway. Arrows are two-way because the pipeline did not curate directions.

- H2O + cis-aconitate(3-) <-> isocitrate(3-) in the intracellular. isocitrate hydro-lyase (cis-aconitate-forming) (EC 4.2.1.3), encoded by Sala_2096.
- isocitrate(3-) <-> succinate(2-) + glyoxylate in the intracellular. isocitrate glyoxylate-lyase (succinate-forming) (EC 4.1.3.1), encoded by Sala_0943.
- H2O + acetyl-CoA(4-) + glyoxylate <-> H(+) + CoA + (S)-malate in the intracellular. acetyl-CoA:glyoxylate C-acetyltransferase (thioester-hydrolysing, carboxymethyl-forming) (EC 2.3.3.9, 4.1.3.2), encoded by Sala_1935 or MetaCyc_GHHY_1965_MONOMER.
- H(+) + NADH(2-) + oxaloacetate <-> NAD(+) + (S)-malate in the intracellular. (S)-malate:NAD+ oxidoreductase (EC 1.1.1.299, 1.1.1.37, 1.1.1.38), encoded by Sala_2230 or MetaCyc_GHHY_2263_MONOMER.
- H(+) + NADH(2-) + glyoxylate <-> glycolate + NAD(+) in the intracellular. Glycolate:NAD+ oxidoreductase (EC 1.1.1.26, 1.1.1.29, 1.1.1.79), encoded by Sala_0778 or Sala_1846 or MetaCyc_GHHY_780_MONOMER.
- hydrogen peroxide + glyoxylate <-> glycolate + dioxygen in the intracellular. Glycolate:oxygen 2-oxidoreductase (EC 1.1.3.-, 1.1.3.15), encoded by Sala_1846 or Sala_0778.
- H2O + 2-phosphonatoglycolate(3-) <-> glycolate + phosphate in the intracellular. 2-Phosphoglycolate phosphohydrolase (EC 3.1.3.18), encoded by Sala_1371 or MetaCyc_GHHY_1385_MONOMER.
- H(+) + NADPH + glyoxylate <-> glycolate + NADP(+) in the intracellular. glycolate:NADP+ oxidoreductase (EC 1.1.1.26, 1.1.1.79), encoded by Sala_0778 or Sala_1846.
- AH2 + glyoxylate <-> glycolate + an oxidized electron acceptor in the intracellular. glycolate:acceptor 2-oxidoreductase (EC 1.1.99.14), encoded by Sala_0778 or Sala_1846.
- AH2 + mesaconyl-C1-CoA <-> methylsuccinyl-CoA + an oxidized electron acceptor in the intracellular. methylsuccinyl-CoA:acceptor 2,3-oxidoreductase, encoded by Sala_2897.
- H(+) + acetoacetyl-CoA(4-) + NADPH <-> (R)-3-hydroxybutanoyl-CoA(4-) + NADP(+) in the intracellular. (R)-3-Hydroxybutanoyl-CoA:NADP+ oxidoreductase (EC 1.1.1.36), encoded by Sala_2255.
- H2O + crotonoyl-CoA(4-) <-> (R)-3-hydroxybutanoyl-CoA(4-) in the intracellular. (3R)-3-Hydroxybutanoyl-CoA hydro-lyase (EC 1.1.1.36, 4.2.1.55), no gene assigned.
- H(+) + 3-hydroxypyruvate + NADPH <-> D-glycerate + NADP(+) in the intracellular. D-Glycerate:NADP+ 2-oxidoreductase (EC 1.1.1.79, 1.1.1.81, 1.1.1.92), encoded by Sala_0778.
- H(+) + NADH(2-) + 3-hydroxypyruvate <-> D-glycerate + NAD(+) in the intracellular. D-Glycerate:NAD+ 2-oxidoreductase (EC 1.1.1.26, 1.1.1.29, 1.1.1.79, 1.1.1.81), encoded by Sala_0778.
- glycine + (6S)-5,6,7,8-tetrahydrofolate + NAD(+) <-> NADH(2-) + CO(2) + NH4(+) + (6R)-5,10-methylenetetrahydrofolate in the intracellular. glycine synthase (EC 1.4.4.2, 1.8.1.4, 2.1.2.10), encoded by Sala_1870 or Sala_1871 or MetaCyc_GHHY_1898_MONOMER.
- formate + NAD(+) <-> NADH(2-) + CO(2) in the intracellular. Formate:NAD+ oxidoreductase (EC 1.2.1.2), encoded by MetaCyc_GHHY_186_MONOMER.
- (6R)-5,10-methylenetetrahydrofolate + H2O + glycine <-> L-serine + (6S)-5,6,7,8-tetrahydrofolate in the intracellular. 5,10-Methylenetetrahydrofolate:glycine hydroxymethyltransferase (EC 2.1.2.1), encoded by Sala_0791 or Sala_1871 or MetaCyc_GHHY_3217_MONOMER or MetaCyc_GHHY_794_MONOMER.
- L-serine + glyoxylate <-> glycine + 3-hydroxypyruvate in the intracellular. L-Serine:glyoxylate aminotransferase (EC 2.6.1.45), encoded by Sala_0791.
- H2O + 10-formyltetrahydrofolate(2-) <-> H(+) + formate + (6S)-5,6,7,8-tetrahydrofolate in the intracellular. 10-Formyltetrahydrofolate amidohydrolase (EC 3.5.1.10), encoded by MetaCyc_GHHY_1863_MONOMER.
- H(+) + L-kynurenine zwitterion + formate <-> N-formyl-L-kynurenine zwitterion + H2O in the intracellular. N-Formyl-L-kynurenine amidohydrolase (EC 3.5.1.9), encoded by Sala_1390.
- formate + L-glutamate <-> N-formyl-L-glutamate(2-) + H2O in the intracellular. N-Formyl-L-glutamate amidohydrolase (EC 3.5.1.68), encoded by MetaCyc_GHHY_1195_MONOMER or MetaCyc_GHHY_1346_MONOMER or MetaCyc_GHHY_1714_MONOMER.
- H(+) + L-glutamine zwitterion + ADP + phosphate <-> NH4(+) + ATP + L-glutamate in the intracellular. L-Glutamate:ammonia ligase (ADP-forming) (EC 6.3.1.2), encoded by Sala_0149 or Sala_1118 or Sala_1121 or MetaCyc_GHHY_149_MONOMER or MetaCyc_GHHY_1125_MONOMER or MetaCyc_GHHY_1128_MONOMER.
- 2 H(+) + 2 reduced ferredoxin + 2-oxoglutarate + L-glutamine zwitterion <-> 2 oxidized ferredoxin + 2 L-glutamate in the intracellular. L-glutamate:ferredoxin oxidoreductase (transaminating) (EC 1.4.7.1), encoded by Sala_2140 or MetaCyc_GHHY_2173_MONOMER.
- 2 H(+) + 3-phospho-D-glycerate + 2-phosphonatoglycolate(3-) <-> D-ribulose 1,5-bisphosphate(4-) + dioxygen in the intracellular. D-Ribulose 1,5-bisphosphate oxygenase (EC 4.1.1.-, 4.1.1.39), encoded by Sala_2285 or Sala_2851.
- 2 H2O + dioxygen <-> 2 hydrogen peroxide in the intracellular. hydrogen-peroxide:hydrogen-peroxide oxidoreductase (EC 1.11.1.21, 1.11.1.6), encoded by MetaCyc_GHHY_2179_MONOMER.
- pyruvate + glyoxylate <-> 4-hydroxy-2-oxoglutarate(2-) in the intracellular. 4-hydroxy-2-oxoglutarate glyoxylate-lyase (pyruvate-forming) (EC 4.1.1.3, 4.1.2.14, 4.1.3.16), encoded by Sala_0192.
- H2O + cis-aconitate(3-) <-> citrate in the intracellular. citrate hydro-lyase (cis-aconitate-forming) (EC 4.2.1.3, 4.2.1.4), encoded by Sala_2096 or MetaCyc_GHHY_2126_MONOMER.
- H2O + acetyl-CoA(4-) + oxaloacetate <-> H(+) + CoA + citrate in the intracellular. acetyl-CoA:oxaloacetate C-acetyltransferase (thioester-hydrolysing) (EC 2.3.3.1, 2.3.3.3, 4.1.3.7), encoded by Sala_0829 or Sala_1535 or Sala_2214 or MetaCyc_GHHY_833_MONOMER.
- CoA + acetoacetyl-CoA(4-) <-> 2 acetyl-CoA(4-) in the intracellular. Acetyl-CoA:acetyl-CoA C-acetyltransferase (EC 2.3.1.16, 2.3.1.9), encoded by Sala_0781 or Sala_1006 or Sala_1244 or Sala_1637 or Sala_1809 or Sala_2896 or Sala_3158.
- succinyl-CoA(5-) <-> (R)-methylmalonyl-CoA(5-) in the intracellular. (R)-Methylmalonyl-CoA CoA-carbonylmutase (EC 5.4.99.2), encoded by Sala_1221.
- (R)-methylmalonyl-CoA(5-) <-> (S)-methylmalonyl-CoA(5-) in the intracellular. Methylmalonyl-CoA epimerase (EC 5.1.99.1), encoded by Sala_1220.
- H(+) + (S)-methylmalonyl-CoA(5-) + ADP + phosphate <-> ATP + bicarbonate + propionyl-CoA(4-) in the intracellular. Propanoyl-CoA:carbon-dioxide ligase (ADP-forming) (EC 6.4.1.3), encoded by Sala_1223 or Sala_1854.
- (2S)-ethylmalonyl-CoA <-> (S)-ethylmalonyl-CoA in the intracellular. (2S)-ethylmalonyl-CoA epimerase (EC 5.1.99.1), encoded by Sala_1220.

Genes: Sala_2096, MetaCyc_GHHY_2126_MONOMER, Sala_0829, Sala_1535, Sala_2214, MetaCyc_GHHY_833_MONOMER, Sala_2230, MetaCyc_GHHY_2263_MONOMER, Sala_0781, Sala_1006, Sala_1244, Sala_1637, Sala_1809, Sala_2896, Sala_3158, Sala_0149, Sala_1118, Sala_1121, MetaCyc_GHHY_149_MONOMER, MetaCyc_GHHY_1125_MONOMER, MetaCyc_GHHY_1128_MONOMER, Sala_0791, Sala_1871, MetaCyc_GHHY_3217_MONOMER, MetaCyc_GHHY_794_MONOMER, Sala_1221, Sala_1220, Sala_1223, Sala_1854, Sala_1390, Sala_1935, MetaCyc_GHHY_1965_MONOMER, Sala_0192, Sala_0943, Sala_1846, Sala_0778, MetaCyc_GHHY_780_MONOMER, Sala_1371, MetaCyc_GHHY_1385_MONOMER, Sala_2255, Sala_2897, Sala_1870, MetaCyc_GHHY_1898_MONOMER, Sala_2140, MetaCyc_GHHY_2173_MONOMER, Sala_2285, Sala_2851, MetaCyc_GHHY_1195_MONOMER, MetaCyc_GHHY_1346_MONOMER, MetaCyc_GHHY_1714_MONOMER, MetaCyc_GHHY_186_MONOMER, MetaCyc_GHHY_1863_MONOMER, MetaCyc_GHHY_2179_MONOMER